Recon (CompBtBs/COBRAxy): Taurine and hypotaurine metabolism
Organism: an organism or community that the file does not name
8 reactions and 6 genes.

reaction | equation | compartment | EC | gene rule | PMID
Cysteine Oxidase | Oxygen + L-Cysteine => 2 H+ + 3-Sulfino-L-Alanine | cytosol | 1.13.11.20 | G_1036__46__1 [CDO1] | 14514920
3-Sulfino-L-Alanine Carboxy-Lyase | 2 H+ + 3-Sulfino-L-Alanine => CO2 + Hypotaurine | cytosol | 4.1.1.15 | G_51380__46__1 [CSAD] or G_2571__46__1 [GAD1] or G_2572__46__1 [GAD2] or G_2571__46__1 [GAD1] | -
Hypotaurine Oxidase | Oxygen + 2 Hypotaurine => 2 Taurine | cytosol | - | - | 15189131
Taurine Transport (Sodium Symport) (Cytosol to Peroxisome) | Sodium [cytosol] + Taurine [cytosol] <=> Taurine [peroxisome] + Sodium [peroxisome] | several | - | G_6533__46__1 [SLC6A6] | 8010975
Hypotaurine:NAD+ Oxidoreductase | H2O + NAD+ + Hypotaurine <=> H+ + NADH + Taurine | cytosol | 1.8.1.3 | - | 13979247, 16680556, 7295801
Cysteinesulfinic Acid Oxidase | Oxygen + 2 H+ + 2 3-Sulfino-L-Alanine => 2 L-Cysteic Acid | cytosol | 4.1.1.15 | - | -
3-Sulfoalanine Carboxy-Lyase | H+ + L-Cysteic Acid => CO2 + Taurine | cytosol | 4.1.1.15 | G_51380__46__1 [CSAD] or G_2571__46__1 [GAD1] or G_2572__46__1 [GAD2] or G_2571__46__1 [GAD1] | -
Cysteamine:Oxygen Oxidoreductase | Oxygen + Cysteamine => H+ + Hypotaurine | cytosol | 1.13.11.19 | G_84890__46__1 [ADO] | 17153586, 17581819, 3657558

Genes: G_51380__46__1, G_2571__46__1, G_2572__46__1, G_1036__46__1, G_6533__46__1, G_84890__46__1